Cardiolipin Biosynthesis CL(i-13:0/i-15:0/a-21:0/18:2(9Z,11Z)) (SMP0057933, PW058858)

Organism: Homo sapiens
Category: Disease

Steps:
1. NADH + Dihydroxyacetone phosphate + Hydrogen Ion => NAD + Glycerol 3-phosphate; enzyme: Glycerol-3-phosphate dehydrogenase [NAD(+)], cytoplasmic (GPD1)
2. Isotridecanoyl-CoA + Glycerol 3-phosphate => Coenzyme A + LPA(i-13:0/0:0); enzyme: Glycerol-3-phosphate acyltransferase 1, mitochondrial (GPAM)
3. LPA(i-13:0/0:0) + Isopentadecanoyl-CoA => Coenzyme A + PA(i-13:0/i-15:0); enzyme: 1-acyl-sn-glycerol-3-phosphate acyltransferase epsilon (AGPAT5)
4. PA(i-13:0/i-15:0) + Cytidine triphosphate => CDP-DG(i-13:0/i-15:0) + Pyrophosphate; enzyme: Phosphatidate cytidylyltransferase 2 (CDS2); EC 2.7.7.41
5. CDP-DG(i-13:0/i-15:0) + Glycerol 3-phosphate => Cytidine monophosphate + PGP(i-13:0/i-15:0); enzyme: CDP-diacylglycerol--glycerol-3-phosphate 3-phosphatidyltransferase, mitochondrial (PGS1); EC 2.7.8.5
6. Water + PGP(i-13:0/i-15:0) => PG(i-13:0/i-15:0) + Phosphate; enzyme: Phosphatidylglycerophosphatase and protein-tyrosine phosphatase 1 (PTPMT1)
7. PG(i-13:0/i-15:0) + CDP-DG(a-21:0/18:2(9Z,11Z)) => Cytidine monophosphate + CL(i-13:0/i-15:0/a-21:0/18:2(9Z,11Z)); enzyme: Cardiolipin synthase (CRLS1)

Linked pathways:
Glycolysis via Dihydroxyacetone phosphate

Proteins:
Phosphatidate cytidylyltransferase 2 (CDS2, O95674); Cardiolipin synthase (CRLS1, Q9UJA2); CDP-diacylglycerol--glycerol-3-phosphate 3-phosphatidyltransferase, mitochondrial (PGS1, Q32NB8); Glycerol-3-phosphate acyltransferase 1, mitochondrial (GPAM, Q9HCL2); Glycerol-3-phosphate dehydrogenase [NAD(+)], cytoplasmic (GPD1, P21695); Phosphatidylglycerophosphatase and protein-tyrosine phosphatase 1 (PTPMT1, Q8WUK0); 1-acyl-sn-glycerol-3-phosphate acyltransferase epsilon (AGPAT5, Q9NUQ2)

Metabolites:
CDP-DG(a-21:0/18:2(9Z,11Z)); CDP-DG(i-13:0/i-15:0); CL(i-13:0/i-15:0/a-21:0/18:2(9Z,11Z)); Coenzyme A; Cytidine monophosphate; Cytidine triphosphate; Dihydroxyacetone phosphate; Glycerol 3-phosphate; Hydrogen Ion; Isopentadecanoyl-CoA; Isotridecanoyl-CoA; LPA(i-13:0/0:0); NAD; NADH; PA(i-13:0/i-15:0); PG(i-13:0/i-15:0); PGP(i-13:0/i-15:0); Phosphate; Pyrophosphate; Water

Summary:
Cardiolipin (CL) is an important component of the inner mitochondrial membrane where it constitutes about 20% of the total lipid composition. It is essential for the optimal function of numerous enzymes that are involved in mitochondrial energy metabolism. (Wikipedia) Cardiolipin biosynthesis occurs mainly in the mitochondria, but there also exists an alternative synthesis route for CDP-diacylglycerol that takes place in the endoplasmic reticulum. This second route may supplement this pathway. All membrane-localized enzymes are coloured dark green in the image. First, dihydroxyacetone phosphate (or glycerone phosphate) from glycolysis is used by the cytosolic enzyme glycerol-3-phosphate dehydrogenase [NAD(+)] to synthesize sn-glycerol 3-phosphate. Second, the mitochondrial outer membrane enzyme glycerol-3-phosphate acyltransferase esterifies an acyl-group to the sn-1 position of sn-glycerol 3-phosphate to form 1-acyl-sn-glycerol 3-phosphate (lysophosphatidic acid or LPA). Third, the enzyme 1-acyl-sn-glycerol-3-phosphate acyltransferase converts LPA into phosphatidic acid (PA or 1,2-diacyl-sn-glycerol 3-phosphate) by esterifying an acyl-group to the sn-2 position of the glycerol backbone. PA is then transferred to the inner mitochondrial membrane to continue cardiolipin synthesis. Fourth, magnesium-dependent phosphatidate cytidylyltransferase catalyzes the conversion of PA into CDP-diacylglycerol. Fifth, CDP-diacylglycerol--glycerol-3-phosphate 3-phosphatidyltransferase synthesizes phosphatidylglycerophosphate (PGP). Sixth, phosphatidylglycerophosphatase and protein-tyrosine phosphatase dephosphorylates PGP to form phosphatidylglycerol (PG). Last, cardiolipin synthase catalyzes the synthesis of cardiolipin by transferring a phosphatidyl group from a second CDP-diacylglycerol to PG. It requires a divalent metal cation cofactor. Newly synthesized cardiolipins undergo remodeling, a process carried out by the enzyme tafazzin. A mutated tafazzin gene disrupts this post-synthetic remodeling and causes Barth syndrome (BTHS), an X-linked human disease (PMID: 16973164). BTHS patients seem to lack acyl specificity and consequently, many potential cardiolipin species can exist (PMID: 16226238).

References:
PMID 16678169, PMID 21173190, PMID 22409430, PMID 18238778, PMID 16460752, PMID 24549054, PMID 7772607, PMID 14702039, PMID 17974005